Sulfur Metabolism (Propanesulfonate) (SMP0419695)

Organism: Haemophilus parainfluenzae T3T1
Category: Metabolite Pathway / Metabolic
Propagated by homology from SMP0000941

Summary:
The sulfur metabolism pathway starts in three possible ways. The first is the uptake of sulfate through an active transport reaction via a sulfate transport system containing an ATP-binding protein which hydrolyses ATP. Sulfate is converted by the sulfate adenylyltransferase enzymatic complex to adenosine phosphosulfate through the addition of adenine from a molecule of ATP, along with one phosphate group. Adenosine phosphosulfate is further converted to phoaphoadenosine phosphosulfate through an ATP hydrolysis and dehydrogenation reaction by the adenylyl-sulfate kinase. Phoaphoadenosine phosphosulfate is finally dehydrogenated and converted to sulfite by phosphoadenosine phosphosulfate reductase. This reaction requires magnesium, and adenosine 3',5'-diphosphate is the bi-product. A thioredoxin is also oxidized. Sulfite can also be produced from the dehydrogenation of cyanide along with the conversion of thiosulfate to thiocyanate by the thiosulfate sulfurtransferase enzymatic complex. Sulfite next undergoes a series of reactions that lead to the production of pyruvic acid, which is a precursor for pathways such as gluconeogenesis. The first reaction in this series is the conversion of sulfite to hydrogen sulfide through hygrogenation and the deoxygenation of sulfite to form a water molecule. The reaction is catalyzed by the sulfite reductase [NADPH] flavoprotein alpha and beta components. Siroheme, 4Fe-4S, flavin mononucleotide, and FAD function as cofactors or prosthetic groups. Hydrogen sulfide next undergoes dehydrogenation in a reversible reaction to form L-Cysteine and acetic acid, via the cysteine synthase complex and the coenzyme pyridoxal 5'-phosphate. L-Cysteine is dehydrogenated and converted to 2-aminoacrylic acid (a bronsted acid) and hydrogen sulfide(which may be reused) by a larger enzymatic complex composed of cysteine synthase A/B, protein malY, cystathionine-β-lyase, and tryptophanase, along with the coenzyme pyridoxal 5'-phosphate. 2-aminoacrylic acid isomerizes to 2-iminopropanoate, which along with a water molecule and a hydrogen ion is lastly converted to pyruvic acid and ammonium in a spontaneous fashion. The second possible initial starting point for sulfur metabolism is the import of taurine(an alternate sulfur source) into the cytoplasm via the taurine ABC transporter complex. Taurine, oxoglutaric acid, and oxygen are converted to sulfite by the alpha-ketoglutarate-dependent taurine dioxygenase. Carbon dioxide, succinic acid, and aminoacetaldehyde are bi-products of this reaction. Sulfite next enters pyruvic acid synthesis as already described. The third variant of sulfur metabolism starts with the import of an alkyl sulfate, in this case 1-butanesulfonate, into the cytoplasm via an aliphatic sulfonate ABC transporter complex which hydrolyses ATP. 1-butanesulfonate is dehydrogenated and along with oxygen is converted to sulfite and betaine aldehyde by the FMNH2-dependent alkanesulfonate monooxygenase enzyme. Water and flavin mononucleotide(which is used in a subsequent reaction as a prosthetic group) are also produced. Sulfite is next converted to pyruvic acid by the process already described.